Lysine biosynthesis in Lacticaseibacillus paracasei ATCC 334
Subsystem of KBase model GCF_000014525.1, a genome-scale metabolic model of Lacticaseibacillus paracasei ATCC 334. It holds 9 reactions and 6 genes.
The model file names no subsystems; reactions are grouped by the subsystem or pathway that their identifiers have in BiGG, VMH, KEGG or MetaCyc, so a group may be only a fragment of its pathway.

1. Acetyl-L,L-diaminopimelate aminotransferase, EC 2.6.1.-
   2-Oxoglutarate + N-acetyl-LL-2,6-diaminopimelate ⇌ L-Glutamate + L-2-Acetamido-6-oxopimelate  (cytosol)
   Genes: LSEI_2157 and LSEI_0865

2. Acetyl-CoA:L-2,3,4,5-tetrahydrodipicolinate N2-acetyltransferase, EC 2.3.1.89
   H2O + Acetyl-CoA + tetrahydrodipicolinate ⇌ CoA + L-2-Acetamido-6-oxopimelate  (cytosol)
   Genes: LSEI_0097

3. N6-Acetyl-LL-2,6-diaminoheptanedioate amidohydrolase, EC 3.5.1.47
   H2O + N-acetyl-LL-2,6-diaminopimelate ⇌ Acetate + LL-2,6-Diaminopimelate  (cytosol)
   Genes: LSEI_0096

4. LL-2,6-Diaminoheptanedioate 2-epimerase, EC 5.1.1.7
   LL-2,6-Diaminopimelate ⇌ meso-2,6-Diaminopimelate  (cytosol)
   Genes: LSEI_0100

5. meso-2,6-diaminoheptanedioate carboxy-lyase (L-lysine-forming), EC 4.1.1.20
   H+ + meso-2,6-Diaminopimelate → CO2 + L-Lysine  (cytosol)
   Genes: LSEI_0098

6. UDP-N-acetylmuramoyl-L-alanyl-D-glutamate:(L)-meso-2,6-diaminoheptanedioate gamma-ligase (ADP-forming), EC 6.3.2.13
   ATP + meso-2,6-Diaminopimelate + UDP-N-acetylmuramoyl-L-alanyl-D-glutamate → ADP + Phosphate + H+ + UDP-N-acetylmuramoyl-L-alanyl-D-gamma-glutamyl-meso-2-6-diaminopimelate  (cytosol)

7. UDP-N-acetylmuramoyl-L-alanyl-D-glutamyl-meso-2,6-diaminoheptanedioate:D-alanyl-D-alanine ligase(ADP-forming), EC 6.3.2.10, 6.3.2.15
   ATP + Ala-Ala + UDP-N-acetylmuramoyl-L-alanyl-D-gamma-glutamyl-meso-2-6-diaminopimelate → ADP + Phosphate + H+ + UDP-N-acetylmuramoyl-L-alanyl-D-glutamyl-6-carboxy-L-lysyl-D-alanyl- D-alanine  (cytosol)

8. rxn03012, EC 3.5.99.-
   L-2-Amino-6-oxopimelate → H2O + H+ + tetrahydrodipicolinate  (cytosol)

9. 2,3,4,5-Tetrahydrodipicolinate:NADP+ oxidoreductase, EC 1.3.1.26
   NADPH + H+ + Dihydrodipicolinate → NADP + tetrahydrodipicolinate  (cytosol)